AGORA2 Escherichia coli KTE85: Vitamin B6 metabolism
Organism: Escherichia coli KTE85
15 reactions and 22 genes.

1. Erythrose 4-phosphate dehydrogenase (E4PD), EC 1.2.1.72
   D-Erythrose 4-phosphate + H2O + NAD+ <=> 4-Phospho-D-erythronate + 2 H+ + NADH  (cytosol)
   Genes: 1169364.3.1418.peg

2. Erythronate 4-phosphate (4per) dehydrogenase (PERD), EC 1.1.1.290
   4-Phospho-D-erythronate + NAD+ <=> H+ + NADH + 2-Oxo-3-hydroxy-4-phosphobutanoate  (cytosol)
   Genes: 1169364.3.1035_4.peg or 1169364.3.2465_3.peg or 1169364.3.2995_4.peg

3. O-Phospho-4-hydroxy-L-threonine:2-oxoglutarate aminotransferase (OHPBAT), EC 2.6.1.52
   L-glutamate + 2-Oxo-3-hydroxy-4-phosphobutanoate <=> 2-Oxoglutarate + O-Phospho-4-hydroxy-L-threonine  (cytosol)
   Genes: 1169364.3.925.peg

4. 4-Hydroxy-L-threonine synthase (4HTHRS), EC 4.2.3.1
   H2O + O-Phospho-4-hydroxy-L-threonine => 4-Hydroxy-L-threonine + phosphate  (cytosol)
   Genes: WGO_RS24580 or WP_000781087.1

5. NAD-dependent threonine 4-phosphate dehydrogenase (PHTHRDH), EC 1.1.1.262
   NAD+ + O-Phospho-4-hydroxy-L-threonine <=> 2-Amino-3-oxo-4-phosphonooxybutyrate + H+ + NADH  (cytosol)
   Genes: 1169364.3.4948_6.peg or 1169364.3.707_6.peg

6. 4-hydroxythreonine-4-phosphate dehydrogenase (AMOPBHL), EC 1.1.1.262
   2-Amino-3-oxo-4-phosphonooxybutyrate + H+ => 3-Amino-2-oxopropyl phosphate + CO2  (cytosol)
   Genes: WGO_RS20635 or WGO_RS24345

7. pyridoxine 5-phosphate synthase (PDX5PSYN), EC 2.6.99.2
   3-Amino-2-oxopropyl phosphate + 1-deoxy-D-xylulose 5-phosphate => 2 H2O + H+ + Pyridoxine 5-phosphate + phosphate  (cytosol)
   Genes: 1169364.3.2743.peg

8. Pyridoxine 5-Phosphate Oxidase (PDX5PO), EC 1.4.3.5
   O2 + Pyridoxine 5-phosphate => Hydrogen peroxide + Pyridoxal 5-phosphate  (cytosol)
   Genes: 1169364.3.1670.peg

9. Pyridoxal 5-Phosphate Phosphatase (PYDXPP), EC 3.1.3.74
   H2O + Pyridoxal 5-phosphate => phosphate + Pyridoxal  (cytosol)
   Genes: 1169364.3.781_16.peg

10. Pyridoxal Kinase (PYDXK), EC 2.7.1.35
   ATP + Pyridoxal => ADP + H+ + Pyridoxal 5-phosphate  (cytosol)
   Genes: 1169364.3.1668_11.peg or 1169364.3.2599_11.peg

11. pyridoxine 5-phosphate oxidase (anaerboic (PDX5PO2), EC 1.4.3.5
   NAD+ + Pyridoxine 5-phosphate => H+ + NADH + Pyridoxal 5-phosphate  (cytosol)

12. 4-(phosphonooxy)threonine:NAD oxidoreductase (POTOR)
   NAD+ + O-Phospho-4-hydroxy-L-threonine <=> 3-Amino-2-oxopropyl phosphate + CO2 + NADH  (cytosol)
   Genes: WGO_RS20635 or WGO_RS24345

13. Pyridoxamine Kinase (PYDAMK), EC 2.7.1.35
   ATP + Pyridoxamine => ADP + H+ + Pyridoxamine 5-phosphate  (cytosol)
   Genes: (WGO_RS11030 or WGO_RS15665 or WP_001296097.1) or (WP_000241659.1 or WGO_RS24585)

14. Pyridoxamine 5-Phosphate Oxidase (PYAM5POr), EC 1.4.3.5
   H2O + O2 + Pyridoxamine 5-phosphate => Hydrogen peroxide + Ammonium + Pyridoxal 5-phosphate  (cytosol)
   Genes: WGO_RS15655

15. Pyridoxine Kinase (PYDXNK), EC 2.7.1.35
   ATP + Pyridoxine => ADP + H+ + Pyridoxine 5-phosphate  (cytosol)
   Genes: (WP_001296097.1 or WGO_RS15665 or WGO_RS11030) or (WGO_RS24585 or WP_000241659.1)

Genes: WGO_RS24580, WP_000781087.1, WGO_RS20635, WGO_RS24345, 1169364.3.1418.peg, 1169364.3.925.peg, 1169364.3.1670.peg, 1169364.3.2743.peg, 1169364.3.1035_4.peg, 1169364.3.2465_3.peg, 1169364.3.2995_4.peg, 1169364.3.4948_6.peg, 1169364.3.707_6.peg, WGO_RS15655, WGO_RS11030, WGO_RS15665, WP_001296097.1, WP_000241659.1, WGO_RS24585, 1169364.3.1668_11.peg, 1169364.3.2599_11.peg, 1169364.3.781_16.peg